One subsystem of 170187.11 (emmamglass/PATHGENN), a genome-scale metabolic model of Streptococcus pneumoniae TIGR4: 13 reactions and 18 genes.
The model file names no subsystems; reactions are grouped by the subsystem or pathway that their identifiers have in BiGG, VMH, KEGG or MetaCyc, so a group may be only a fragment of its pathway.
The model names genes by KEGG entries, such as spw:SPCG_0928. These are probably homologs, not this organism's own genes.

- H2O + NAD + L-Alanine <-> NADH + NH3 + Pyruvate + H+ in the cytosol. L-Alanine:NAD+ oxidoreductase (deaminating) (EC 1.4.1.1), encoded by spw:SPCG_0928 or sni:INV104_08140.
- 2-Oxoglutarate + L-Alanine <-> Pyruvate + L-Glutamate in the cytosol. ALT (EC 2.6.1.2), encoded by spn:SP_1994.
- ATP + NH3 + L-Glutamate -> ADP + Phosphate + L-Glutamine + H+ in the cytosol. Glutamate-Ammonia Ligase (EC 6.3.1.2), encoded by spn:SP_0502.
- H2O + L-Glutamine -> NH3 + L-Glutamate in the cytosol. GLUN (EC 3.5.1.2, 3.5.1.38, 6.3.5.4), encoded by spn:SP_1275 or spn:SP_1276 or haxi:HAALTHF_04080n.
- L-Glutamine + D-fructose-6-phosphate <-> L-Glutamate + D-Glucosamine phosphate in the cytosol. Glucosamine--Fructose-6-Phosphate Aminotransferase (Isomerizing) (EC 2.6.1.16), encoded by lfb:C1X05_09295 or spn:SP_0266.
- NADP + 2 L-Glutamate <-> NADPH + 2-Oxoglutarate + L-Glutamine + H+ in the cytosol. GOGAT (EC 1.4.1.13), encoded by poc:NCTC13071_01678.
- H2O + NADP + L-Glutamate <-> NADPH + NH3 + 2-Oxoglutarate + H+ in the cytosol. Glutamate Dehydrogenase 2 (EC 1.4.1.3, 1.4.1.4), encoded by poc:NCTC13071_01678 or spn:SP_1306.
- L-Aspartate + H2O + ATP + L-Glutamine -> L-Asparagine + PPi + AMP + L-Glutamate + 2 H+ in the cytosol. AS (EC 6.3.5.4), encoded by spw:SPCG_0140.
- H2O + L-Asparagine -> NH3 + L-Aspartate in the cytosol. ASNN (EC 3.5.1.1, 3.5.1.38), encoded by spn:SP_1998 or lec:LGMK_02530.
- ATP + NH3 + L-Aspartate -> PPi + AMP + 2 H+ + L-Asparagine in the cytosol. L-Aspartate:ammonia ligase (AMP-forming) (EC 6.3.1.1, 6.3.5.4), encoded by spn:SP_1970.
- 2-Oxo acid + L-Asparagine <-> 2-Oxosuccinamate + L-Amino acid in the cytosol. L-Asparagine:2-oxo-acid aminotransferase (EC 2.6.1.14), encoded by spn:SP_1544.
- ATP + L-Aspartate + Citrulline -> PPi + AMP + 2 H+ + L-Argininosuccinate in the cytosol. ARGSS (EC 6.3.4.5), encoded by spn:SP_0113.
- L-Argininosuccinate <-> L-Arginine + Fumarate in the cytosol. 2-(Nomega-L-arginino)succinate arginine-lyase (fumarate-forming) (EC 4.3.2.1), encoded by dav:DESACE_00540.

Subsystem: Alanine, aspartate and glutamate metabolism